Pathway: Phenazine biosynthesis - Methylocystis sp. SB2
KEGG pathway mesz00405
Organism: Methylocystis sp. SB2 (Prokaryotes > Bacteria > Alphaproteobacteria > Methylocystis)
Projected from a reference pathway through KEGG orthologs, so not all of it need apply to this organism.
Only part of this genome's gene assignments is listed here.
Class: Metabolism > Biosynthesis of other secondary metabolites

[Reactions]
Chorismate => Anthranilate. Chorismate + L-Glutamine <=> Anthranilate + Pyruvate + L-Glutamate (R00986, EC 4.1.3.27). Catalysed by anthranilate synthase component I: trpE (LNB28_16350).
